CYP Metabolism in Homo sapiens
Subsystem of mcadre_results (LewisLabUCSD/iCHO3K), a genome-scale metabolic model of Homo sapiens. It holds 15 reactions and 16 genes.

reaction | equation | compartment | EC | gene rule | PMID
4-Nitrophenol Sulfotransferase | 4-Nitrophenol + 3'-Phosphoadenylyl sulfate -> 4-Nitrophenyl sulfate + H+ + Adenosine 3',5'-bisphosphate | cytosol | - | (SULT1A2) or (SULT1A1) or (SULT1A2) or (SULT1A3) or (SULT1A1) or (SULT1A3) or (SULT1A1) or (SULT1A1) or (SULT1A3) or (SULT1A1) | -
Fatty acid omega-hydroxylase | Dodecanoate (n-C12:0) + H+ + NADPH + O2 -> H2O + NADP+ + omega hydroxy dodecanoate (n-C12:0) | cytosol | - | CYP4A11 | -
Fatty acid omega-hydroxylase | H+ + NADPH + O2 + tetradecanoate (n-C14:0) -> H2O + NADP+ + omega hydroxy tetradecanoate (n-C14:0) | cytosol | - | CYP4A11 | -
Fatty acid omega-hydroxylase | H+ + Hexadecanoate (n-C16:0) + NADPH + O2 -> H2O + NADP+ + omega hydroxy hexadecanoate (n-C16:0) | cytosol | 1.14.13. | CYP4A11 | -
cytochrome P450 2A6 | Coumarin; 2H-1-Benzopyran-2-one + H+ + NADPH + O2 -> H2O + hydroxy coumarin + NADP+ | cytosol | - | (CYP2A13) or (CYP2A6) | -
cytochrome P450 2C18 | Antipyrene c + H+ + NADPH + 0.5 O2 -> demethylated antipyrine + Methanol + NADP+ | cytosol | - | CYP2C18 | -
cytochrome P450 2C19 | H+ + NADPH + O2 + Omeprazole c -> 5 hydroxy omeprazole + H2O + NADP+ | cytosol | - | CYP2C19 | -
cytochrome P450 2C8 | H+ + NADPH + O2 + paclitaxel -> H2O + hydroxylated taxol + NADP+ | cytosol | - | (CYP2C8) or (CYP2C8) | -
cytochrome P450 2C9 | H+ + NADPH + O2 + Tolbutamide c -> 4 hydroxy tolbutamide + H2O + NADP+ | cytosol | - | CYP2C9 | -
cytochrome P450 2D6 | Debrisoquine c + H+ + NADPH + O2 -> 4 hydroxy debrisoquine + H2O + NADP+ | cytosol | - | CYP2D6 | -
cytochrome P450 2E1 | 4-Nitrophenol + H+ + NADPH + O2 -> 2,4 dihydroxy nitrophenol + H2O + NADP+ | cytosol | - | CYP2E1 | -
cytochrome P450 2F1 | H+ + NADPH + Naphthalene + O2 -> H2O + NADP+ + naphthalene epoxide | cytosol | - | CYP2F1 | -
cytochrome P450 3A4 | H+ + NADPH + Nifedipine c + O2 -> H2O + hydroxy nifedipine + NADP+ | cytosol | - | CYP3A4 | -
cytochrome P450 3A5 | aflatoxin B1 + H+ + NADPH + O2 -> 8,9 epxoy aflatoxin B1 + H2O + NADP+ | cytosol | - | CYP3A5 | -
cytochrome p450 4F12/4F2 | Ebastine c + H+ + NADPH + O2 -> hydroxylated ebastine + H2O + NADP+ | endoplasmic reticulum | - | CYP4F12 | -